Metabolic pathways - Thermococcus sp. 4557 (part 2 of 3)
KEGG pathway the01100
Organism: Thermococcus sp. 4557 (Prokaryotes > Archaea > Methanobacteriota > Thermococcus)
Genes are placed on KEGG's reference pathway by orthology. The organism may not use every step.

Assimilatory sulfate reduction, sulfate => H2S (module M00176, partly present)
Step 3: 3'-Phosphoadenylyl sulfate <=> Sulfite. Thioredoxin + 3'-Phosphoadenylyl sulfate <=> Thioredoxin disulfide + Sulfite + Adenosine 3',5'-bisphosphate (R02021, EC 1.8.4.8). Catalysed by phosphoadenosine phosphosulfate reductase: GQS_00175.
Step 4: Sulfite <=> Hydrogen sulfide. Reaction R00858 or R00859. No gene is listed for this step.

Glycine cleavage system (module M00621, partly present)
Step 1: Glycine + Lipoylprotein <=> [Protein]-S8-aminomethyldihydrolipoyllysine + CO2 (R03425, EC 1.4.4.2). Catalysed by glycine cleavage system P protein (glycine dehydrogenase) subunit 1: GQS_03935; glycine cleavage system P protein (glycine dehydrogenase) subunit 2: GQS_03940.
Step 2: [Protein]-S8-aminomethyldihydrolipoyllysine + Tetrahydrofolate <=> Dihydrolipoylprotein + 5,10-Methylenetetrahydrofolate + Ammonia (R04125, EC 2.1.2.10). Catalysed by glycine cleavage system T protein (aminomethyltransferase): gcvT (GQS_08025).
Step 3: Dihydrolipoylprotein <=> Lipoylprotein. Reaction R03815. No gene is listed for this step.
Step 4: From the substrate of step 2: Glycine + Tetrahydrofolate <=> Ammonia + 5,10-Methylenetetrahydrofolate. Glycine + Tetrahydrofolate + NAD+ <=> 5,10-Methylenetetrahydrofolate + Ammonia + CO2 + NADH + H+ (R01221, EC 1.4.1.27). Catalysed by glycine cleavage system P protein (glycine dehydrogenase) subunit 1: GQS_03935; glycine cleavage system P protein (glycine dehydrogenase) subunit 2: GQS_03940; glycine cleavage system T protein (aminomethyltransferase): gcvT; glycine cleavage system H protein: GQS_09200.

Glycogen biosynthesis, glucose-1P => glycogen/starch (module M00854, partly present)
Step 1: D-Glucose 1-phosphate <=> UDP-glucose. Reaction R00289. No gene is listed for this step.
Step 2: UDP-glucose <=> Amylose. UDP-glucose + Amylose <=> UDP + Amylose (R00292, EC 2.4.1.242). Catalysed by glycogen synthase: GQS_06195.
Step 3: From the substrate of step 1: D-Glucose 1-phosphate <=> ADP-glucose. Reaction R00948. No gene is listed for this step.
Step 4: ADP-glucose <=> Amylose. ADP-glucose + Amylose <=> ADP + Amylose (R02421, EC 2.4.1.242). Catalysed by glycogen synthase: GQS_06195.
Step 5: Amylose <=> Starch (R02110, EC 2.4.1.18). Catalysed by 1,4-alpha-glucan branching enzyme: GQS_04430.

Thiamine salvage pathway, HMP/HET => TMP (module M00899, partly present)
Step 1: 5-(2-Hydroxyethyl)-4-methylthiazole <=> 4-Methyl-5-(2-phosphooxyethyl)thiazole. Reaction R04448. No gene is listed for this step.
Step 2: New starting compound: 4-Amino-5-hydroxymethyl-2-methylpyrimidine <=> 4-Amino-2-methyl-5-(phosphooxymethyl)pyrimidine. ATP + 4-Amino-5-hydroxymethyl-2-methylpyrimidine <=> ADP + 4-Amino-2-methyl-5-(phosphooxymethyl)pyrimidine (R03471, EC 2.7.1.49). Catalysed by hydroxymethylpyrimidine kinase / phosphomethylpyrimidine kinase / thiamine-phosphate diphosphorylase: GQS_02020.
Step 3: 4-Amino-2-methyl-5-(phosphooxymethyl)pyrimidine <=> 4-Amino-5-hydroxymethyl-2-methylpyrimidine diphosphate. Reaction R04509 (GQS_02020), as in step 4 of module M00896.
Step 4: 4-Amino-5-hydroxymethyl-2-methylpyrimidine diphosphate + 4-Methyl-5-(2-phosphooxyethyl)thiazole <=> Thiamin monophosphate. 4-Amino-5-hydroxymethyl-2-methylpyrimidine diphosphate + 4-Methyl-5-(2-phosphooxyethyl)thiazole <=> Diphosphate + Thiamin monophosphate (R03223, EC 2.5.1.3). Catalysed by hydroxymethylpyrimidine kinase / phosphomethylpyrimidine kinase / thiamine-phosphate diphosphorylase: GQS_02020.

UDP-GalNAc biosynthesis, Fru-6P => UDP-GalNAc (module M01002, partly present)
Step 1: D-Fructose 6-phosphate <=> D-Glucosamine 6-phosphate. Reaction R00768 (GQS_01015), as in step 1 of module M00909.
Step 2: D-Glucosamine 6-phosphate <=> D-Galactosamine 6-phosphate. Reaction R12220. No gene is listed for this step.
Step 3: D-Galactosamine 6-phosphate <=> alpha-D-Galactosamine 1-phosphate. Reaction R12221. No gene is listed for this step.
Step 4: alpha-D-Galactosamine 1-phosphate <=> N-Acetyl-alpha-D-galactosamine 1-phosphate. Acetyl-CoA + alpha-D-Galactosamine 1-phosphate <=> CoA + N-Acetyl-alpha-D-galactosamine 1-phosphate (R12242, EC 2.3.1.276). Catalysed by UDP-N-acetylglucosamine diphosphorylase / glucose-1-phosphate thymidylyltransferase / UDP-N-acetylgalactosamine diphosphorylase / glucosamine-1-phosphate N-acetyltransferase / galactosamine-1-phosphate N-acetyltransferase: GQS_03435.
Step 5: N-Acetyl-alpha-D-galactosamine 1-phosphate <=> UDP-N-acetyl-D-galactosamine. UTP + N-Acetyl-alpha-D-galactosamine 1-phosphate <=> Diphosphate + UDP-N-acetyl-D-galactosamine (R10183, EC 2.7.7.83). Catalysed by UDP-N-acetylglucosamine diphosphorylase / glucose-1-phosphate thymidylyltransferase / UDP-N-acetylgalactosamine diphosphorylase / glucosamine-1-phosphate N-acetyltransferase / galactosamine-1-phosphate N-acetyltransferase: GQS_03435.

Methionine degradation (module M00035, partly present)
Step 1: L-Methionine <=> S-Adenosyl-L-methionine. Orthophosphate + Diphosphate + S-Adenosyl-L-methionine <=> ATP + L-Methionine + H2O (R00177, EC 2.5.1.6). Catalysed by S-adenosylmethionine synthetase: GQS_02285.
Step 2: S-Adenosyl-L-methionine <=> S-Adenosyl-L-homocysteine. Reaction R04858. No gene is listed for this step.
Step 3: S-Adenosyl-L-homocysteine <=> L-Homocysteine. S-Adenosyl-L-homocysteine + H2O <=> Adenosine + L-Homocysteine (R00192, EC 3.13.2.1). Catalysed by adenosylhomocysteinase: GQS_09675.
Step 4: L-Serine + L-Homocysteine <=> L-Cystathionine. Reaction R01290. No gene is listed for this step.

Guanine ribonucleotide biosynthesis, IMP => GDP,GTP (module M00050, partly present)
Step 1: IMP <=> Xanthosine 5'-phosphate. IMP + NAD+ + H2O <=> Xanthosine 5'-phosphate + NADH + H+ (R01130, EC 1.1.1.205). Catalysed by IMP dehydrogenase: GQS_05850.
Step 2: Xanthosine 5'-phosphate <=> GMP. Reaction R01230 or R01231. No gene is listed for this step.
Step 3: GMP <=> GDP. Reaction R00332. No gene is listed for this step.
Step 4: GDP <=> GTP. ATP + GDP <=> ADP + GTP (R00330, EC 2.7.4.6). Catalysed by nucleoside-diphosphate kinase: ndk.

Propanoyl-CoA metabolism, propanoyl-CoA => succinyl-CoA (module M00741, partly present)
Step 1: Propanoyl-CoA <=> (S)-Methylmalonyl-CoA. Reaction R01859. No gene is listed for this step.
Step 2: (S)-Methylmalonyl-CoA <=> (R)-Methylmalonyl-CoA. (R)-Methylmalonyl-CoA <=> (S)-Methylmalonyl-CoA (R02765, EC 5.1.99.1). Catalysed by methylmalonyl-CoA/ethylmalonyl-CoA epimerase: GQS_10190.
Step 3: (R)-Methylmalonyl-CoA <=> Succinyl-CoA (R00833, EC 5.4.99.2). Catalysed by methylmalonyl-CoA mutase, N-terminal domain: GQS_09970; methylmalonyl-CoA mutase, C-terminal domain: GQS_10180.

Glycogen degradation, glycogen => glucose-6P (module M00855, partly present)
Step 1: Starch <=> D-Glucose 1-phosphate. Starch + Orthophosphate <=> Amylose + D-Glucose 1-phosphate (R02111, EC 2.4.1.1). Catalysed by glycogen phosphorylase: GQS_03805; 4-alpha-glucanotransferase: GQS_06735.
Step 2: D-Glucose 1-phosphate <=> D-Glucose 6-phosphate (R08639, EC 5.4.2.2). Catalysed by phosphomannomutase / phosphoglucomutase: GQS_04065.

Further reactions
- Acetoacetyl-[acp] <=> (3R)-3-Hydroxybutanoyl-[acyl-carrier protein]. (3R)-3-Hydroxybutanoyl-[acyl-carrier protein] + NADP+ <=> Acetoacetyl-[acp] + NADPH + H+ (R04533, EC 1.1.1.100). Catalysed by 3-oxoacyl-[acyl-carrier protein] reductase: GQS_01370.
- 3-Oxohexanoyl-[acp] <=> (3R)-3-Hydroxyhexanoyl-[acyl-carrier protein]. (3R)-3-Hydroxyhexanoyl-[acyl-carrier protein] + NADP+ <=> 3-Oxohexanoyl-[acp] + NADPH + H+ (R04953, EC 1.1.1.100). Catalysed by 3-oxoacyl-[acyl-carrier protein] reductase: GQS_01370.
- 3-Oxooctanoyl-[acp] <=> (3R)-3-Hydroxyoctanoyl-[acyl-carrier protein]. (3R)-3-Hydroxyoctanoyl-[acyl-carrier protein] + NADP+ <=> 3-Oxooctanoyl-[acp] + NADPH + H+ (R04536, EC 1.1.1.100). Catalysed by 3-oxoacyl-[acyl-carrier protein] reductase: GQS_01370.
- 3-Oxodecanoyl-[acp] <=> (3R)-3-Hydroxydecanoyl-[acyl-carrier protein]. (3R)-3-Hydroxydecanoyl-[acyl-carrier protein] + NADP+ <=> 3-Oxodecanoyl-[acp] + NADPH (R04534, EC 1.1.1.100). Catalysed by 3-oxoacyl-[acyl-carrier protein] reductase: GQS_01370.
- 3-Oxododecanoyl-[acp] <=> (3R)-3-Hydroxydodecanoyl-[acyl-carrier protein]. (3R)-3-Hydroxydodecanoyl-[acyl-carrier protein] + NADP+ <=> 3-Oxododecanoyl-[acp] + NADPH + H+ (R04964, EC 1.1.1.100). Catalysed by 3-oxoacyl-[acyl-carrier protein] reductase: GQS_01370.
- 3-Oxotetradecanoyl-[acp] <=> (3R)-3-Hydroxytetradecanoyl-[acyl-carrier protein]. (3R)-3-Hydroxytetradecanoyl-[acyl-carrier protein] + NADP+ <=> 3-Oxotetradecanoyl-[acp] + NADPH + H+ (R04566, EC 1.1.1.100). Catalysed by 3-oxoacyl-[acyl-carrier protein] reductase: GQS_01370.
- 3-Oxohexadecanoyl-[acp] <=> (3R)-3-Hydroxypalmitoyl-[acyl-carrier protein]. (3R)-3-Hydroxypalmitoyl-[acyl-carrier protein] + NADP+ <=> 3-Oxohexadecanoyl-[acp] + NADPH + H+ (R04543, EC 1.1.1.100). Catalysed by 3-oxoacyl-[acyl-carrier protein] reductase: GQS_01370.
- 3-Oxohexanoyl-CoA <=> Butanoyl-CoA + Acetyl-CoA. Acetyl-CoA + Butanoyl-CoA <=> CoA + 3-Oxohexanoyl-CoA (R01177, EC 2.3.1.9). Catalysed by acetyl-CoA C-acetyltransferase: GQS_09010.
- Fumarate <=> (S)-Malate. (S)-Malate <=> Fumarate + H2O (R01082, EC 4.2.1.2). Catalysed by fumarate hydratase subunit alpha: GQS_08195; fumarate hydratase subunit beta: GQS_08200.
- 2-Hydroxymuconate <=> gamma-Oxalocrotonate (R03966, EC 5.3.2.6). Catalysed by 4-oxalocrotonate tautomerase: GQS_04165.
- 2-Hydroxy-5-methyl-cis,cis-muconate <=> 2-Oxo-5-methyl-cis-muconate (R05389, EC 5.3.2.6). Catalysed by 4-oxalocrotonate tautomerase: GQS_04165.
- Dolichyl phosphate <=> N-Acetyl-D-glucosaminyldiphosphodolichol. UDP-N-acetyl-alpha-D-glucosamine + Dolichyl phosphate <=> UMP + N-Acetyl-D-glucosaminyldiphosphodolichol (R05969, EC 2.7.8.15). Catalysed by UDP-N-acetylglucosamine--dolichyl-phosphate N-acetylglucosaminephosphotransferase: GQS_08665.
- Acetyl-CoA <=> Pyruvate. 2 Reduced ferredoxin + Acetyl-CoA + CO2 + 2 H+ <=> 2 Oxidized ferredoxin + Pyruvate + CoA (R01196, EC 1.2.7.1, 1.2.7.11). Catalysed by pyruvate ferredoxin oxidoreductase alpha subunit: porA (GQS_08115); pyruvate ferredoxin oxidoreductase beta subunit: GQS_08110; pyruvate ferredoxin oxidoreductase delta subunit: porD (GQS_08120); 2-oxoglutarate/2-oxoacid ferredoxin oxidoreductase subunit alpha: GQS_02125, GQS_02140; 2-oxoglutarate/2-oxoacid ferredoxin oxidoreductase subunit beta: GQS_02130, GQS_02145; 2-oxoisovalerate/pyruvate ferredoxin oxidoreductase gamma subunit: GQS_08140.
- Pyruvate <=> Phosphoenolpyruvate. ATP + Pyruvate + H2O <=> AMP + Phosphoenolpyruvate + Orthophosphate (R00199, EC 2.7.9.2). Catalysed by pyruvate, water dikinase: GQS_04345.
- Phosphoenolpyruvate <=> Oxaloacetate. Orthophosphate + Oxaloacetate <=> H2O + Phosphoenolpyruvate + CO2 (R00345, EC 4.1.1.31). Catalysed by phosphoenolpyruvate carboxylase: GQS_10630.
- Pyruvate <=> Oxaloacetate. ATP + Pyruvate + HCO3- <=> ADP + Orthophosphate + Oxaloacetate (R00344, EC 6.4.1.1). Catalysed by pyruvate carboxylase subunit B: GQS_00525.
- Succinyl-CoA <=> 2-Oxoglutarate. 2 Reduced ferredoxin + Succinyl-CoA + CO2 + 2 H+ <=> 2 Oxidized ferredoxin + 2-Oxoglutarate + CoA (R01197, EC 1.2.7.11, 1.2.7.3). Catalysed by 2-oxoglutarate/2-oxoacid ferredoxin oxidoreductase subunit alpha: GQS_02125, GQS_02140; 2-oxoglutarate/2-oxoacid ferredoxin oxidoreductase subunit beta: GQS_02130, GQS_02145; 2-oxoglutarate ferredoxin oxidoreductase subunit delta: GQS_02120; 2-oxoglutarate ferredoxin oxidoreductase subunit gamma: GQS_02135, GQS_02150.
- (2S)-Ethylmalonyl-CoA <=> (2R)-Ethylmalonyl-CoA (R09979, EC 5.1.99.1). Catalysed by methylmalonyl-CoA/ethylmalonyl-CoA epimerase: GQS_10190.
- 2-Oxoglutarate <=> L-Glutamate. L-Glutamate + NADP+ + H2O <=> 2-Oxoglutarate + Ammonia + NADPH + H+ (R00248, EC 1.4.1.13, 1.4.1.3). Catalysed by glutamate dehydrogenase (NAD(P)+): GQS_04405; glutamate synthase (NADPH) small chain: GQS_02370, GQS_08715, GQS_09215.
- CO2 + D-Ribulose 1,5-bisphosphate <=> 3-Phospho-D-glycerate. D-Ribulose 1,5-bisphosphate + CO2 + H2O <=> 2 3-Phospho-D-glycerate (R00024, EC 4.1.1.39). Catalysed by ribulose-bisphosphate carboxylase large chain: rbcL.
- D-Erythrose 4-phosphate + Glycerone phosphate <=> Sedoheptulose 1,7-bisphosphate. Sedoheptulose 1,7-bisphosphate <=> Glycerone phosphate + D-Erythrose 4-phosphate (R01829, EC 4.1.2.13). Catalysed by fructose-bisphosphate aldolase, class I: GQS_00530.
- 6-(Hydroxymethyl)-7,8-dihydropterin <=> 6-Hydroxymethyl-7,8-dihydropterin diphosphate. ATP + 6-(Hydroxymethyl)-7,8-dihydropterin <=> AMP + 6-Hydroxymethyl-7,8-dihydropterin diphosphate (R03503, EC 2.7.6.3). Catalysed by 2-amino-4-hydroxy-6-hydroxymethyldihydropteridine diphosphokinase: GQS_09905.
- 6-(Hydroxymethyl)-7,8-dihydropterin <=> Dihydropteroate. 6-(Hydroxymethyl)-7,8-dihydropterin + 4-Aminobenzoate <=> Dihydropteroate + H2O (R03066, EC 2.5.1.15). Catalysed by dihydropteroate synthase: GQS_03295.
- 6-Hydroxymethyl-7,8-dihydropterin diphosphate <=> Dihydropteroate. 6-Hydroxymethyl-7,8-dihydropterin diphosphate + 4-Aminobenzoate <=> Diphosphate + Dihydropteroate (R03067, EC 2.5.1.15). Catalysed by dihydropteroate synthase: GQS_03295.
- 5'-Methylthioadenosine <=> S-Methyl-5-thio-D-ribose 1-phosphate. 5'-Methylthioadenosine + Orthophosphate <=> Adenine + S-Methyl-5-thio-D-ribose 1-phosphate (R01402, EC 2.4.2.28). Catalysed by 5'-methylthioadenosine phosphorylase: GQS_07130.
- S-Methyl-5-thio-D-ribose 1-phosphate <=> S-Methyl-5-thio-D-ribulose 1-phosphate (R04420, EC 5.3.1.23). Catalysed by methylthioribose-1-phosphate isomerase: GQS_00345.
- Pyruvate <=> (S)-2-Acetolactate. (S)-2-Acetolactate + CO2 <=> 2 Pyruvate (R00226, EC 2.2.1.6). Catalysed by acetolactate synthase I/III small subunit: GQS_09155.
- 2-Oxobutanoate <=> (S)-2-Aceto-2-hydroxybutanoate. Pyruvate + 2-Oxobutanoate <=> (S)-2-Aceto-2-hydroxybutanoate + CO2 (R08648, EC 2.2.1.6). Catalysed by acetolactate synthase I/III small subunit: GQS_09155.
- L-2-Aminoadipate <=> 2-Oxoadipate. L-2-Aminoadipate + 2-Oxoglutarate <=> 2-Oxoadipate + L-Glutamate (R01939, EC 2.6.1.39). Catalysed by 2-aminoadipate transaminase: GQS_08980.
- Hydrogenobyrinate a,c diamide <=> Cob(II)yrinate a,c diamide. Hydrogenobyrinate a,c diamide + Cobalt ion + ATP + H2O <=> Cob(II)yrinate a,c diamide + Orthophosphate + ADP + H+ (R05227, EC 6.6.1.2). Catalysed by cobaltochelatase CobN: GQS_05885.
- 3-(Imidazol-4-yl)-2-oxopropyl phosphate <=> L-Histidinol phosphate. L-Histidinol phosphate + 2-Oxoglutarate <=> 3-(Imidazol-4-yl)-2-oxopropyl phosphate + L-Glutamate (R03243, EC 2.6.1.9). Catalysed by histidinol-phosphate aminotransferase: GQS_01540.
- Glycine <=> L-Serine. 5,10-Methylenetetrahydrofolate + Glycine + H2O <=> Tetrahydrofolate + L-Serine (R00945, EC 2.1.2.1). Catalysed by glycine hydroxymethyltransferase: glyA (GQS_00830).
- Hydroxypyruvate <=> D-Glycerate. D-Glycerate + NAD+ <=> Hydroxypyruvate + NADH + H+ (R01388, EC 1.1.1.26). Catalysed by glyoxylate reductase: GQS_00235, GQS_02230.
- D-Glycerate <=> 2-Phospho-D-glycerate. D-Glycerate + ATP <=> 2-Phospho-D-glycerate + ADP (R08572, EC 2.7.1.165). Catalysed by glycerate 2-kinase: GQS_09580.
- alpha-D-Glucose 6-phosphate <=> beta-D-Glucose 6-phosphate (R02739, EC 5.3.1.9). Catalysed by glucose-6-phosphate isomerase, archaeal: GQS_04085.
- L-Glutamate <=> L-Glutamyl-tRNA(Glu). tRNA(Glu) + L-Glutamate + ATP <=> L-Glutamyl-tRNA(Glu) + Diphosphate + AMP (R05578, EC 6.1.1.17). Catalysed by glutamyl-tRNA synthetase: gltX (GQS_03795).
- 2-Phosphoglycolate <=> Glycolate. 2-Phosphoglycolate + H2O <=> Glycolate + Orthophosphate (R01334, EC 3.1.3.18). Catalysed by phosphoglycolate phosphatase: GQS_03500; phosphoglycolate phosphatase: GQS_06095.
- Glyoxylate + L-Glutamate <=> 2-Oxoglutarate + Glycine. Glycine + 2-Oxoglutarate <=> Glyoxylate + L-Glutamate (R00372, EC 2.6.1.-). Catalysed by 2-aminoadipate transaminase: GQS_08980; glyoxylate aminotransferase: GQS_04015.
- Glyoxylate <=> Glycine. L-Alanine + Glyoxylate <=> Pyruvate + Glycine (R00369, EC 2.6.1.-). Catalysed by 2-aminoadipate transaminase: GQS_08980; glyoxylate aminotransferase: GQS_04015.
- 3-Ketoglutaryl-[acp] methyl ester <=> 3-Hydroxyglutaryl-[acp] methyl ester. 3-Ketoglutaryl-[acp] methyl ester + NADPH + H+ <=> 3-Hydroxyglutaryl-[acp] methyl ester + NADP+ (R10116, EC 1.1.1.100). Catalysed by 3-oxoacyl-[acyl-carrier protein] reductase: GQS_01370.
- 3-Ketopimeloyl-[acp] methyl ester <=> 3-Hydroxypimeloyl-[acp] methyl ester. 3-Ketopimeloyl-[acp] methyl ester + NADPH + H+ <=> 3-Hydroxypimeloyl-[acp] methyl ester + NADP+ (R10120, EC 1.1.1.100). Catalysed by 3-oxoacyl-[acyl-carrier protein] reductase: GQS_01370.
- FMN <=> FAD. ATP + FMN <=> Diphosphate + FAD (R00161, EC 2.7.7.2). Catalysed by FAD synthetase: GQS_09390.
- Adenylyl-[sulfur-carrier protein] <=> Thiocarboxy-[sulfur-carrier protein]. [Enzyme]-S-sulfanylcysteine + Adenylyl-[sulfur-carrier protein] + Reduced acceptor <=> AMP + Thiocarboxy-[sulfur-carrier protein] + [Enzyme]-cysteine + Acceptor (R07461, EC 2.8.1.4). Catalysed by tRNA uracil 4-sulfurtransferase: GQS_10420, GQS_10430.
- 4-Hydroxy-3-polyprenylbenzoate <=> 2-Polyprenylphenol. 2-Polyprenylphenol + CO2 <=> 4-Hydroxy-3-polyprenylbenzoate (R04985, EC 4.1.1.98). Catalysed by flavin prenyltransferase: GQS_01655.
- L-Aspartate 4-semialdehyde <=> (2S,4S)-4-Hydroxy-2,3,4,5-tetrahydrodipicolinate. L-Aspartate 4-semialdehyde + Pyruvate <=> (2S,4S)-4-Hydroxy-2,3,4,5-tetrahydrodipicolinate + H2O (R10147, EC 4.3.3.7). Catalysed by 4-hydroxy-tetrahydrodipicolinate synthase: GQS_02640.
- N-Succinyl-LL-2,6-diaminoheptanedioate <=> LL-2,6-Diaminoheptanedioate. N-Succinyl-LL-2,6-diaminoheptanedioate + H2O <=> Succinate + LL-2,6-Diaminoheptanedioate (R02734, EC 3.5.1.18). Catalysed by succinyl-diaminopimelate desuccinylase: GQS_06265.
- L-Aspartate 4-semialdehyde <=> L-Homoserine. L-Homoserine + NAD+ <=> L-Aspartate 4-semialdehyde + NADH + H+ (R01773, EC 1.1.1.3). Catalysed by homoserine dehydrogenase: GQS_05075.
- L-Aspartate 4-semialdehyde <=> L-Homoserine. L-Homoserine + NADP+ <=> L-Aspartate 4-semialdehyde + NADPH + H+ (R01775, EC 1.1.1.3). Catalysed by homoserine dehydrogenase: GQS_05075.
- Cob(II)yrinate a,c diamide <=> Adenosyl cobyrinate a,c diamide. 2 ATP + 2 Cob(II)yrinate a,c diamide + [Reduced NADPH---hemoprotein reductase] <=> 2 Triphosphate + 2 Adenosyl cobyrinate a,c diamide + [Oxidized NADPH---hemoprotein reductase] (R12184, EC 2.5.1.17). Catalysed by cob(I)alamin adenosyltransferase: GQS_01820; cob(I)alamin adenosyltransferase: GQS_07795.
- Adenosyl cobyrinate hexaamide <=> Adenosyl cobinamide. ATP + Adenosyl cobyrinate hexaamide + (R)-1-Aminopropan-2-ol <=> ADP + Orthophosphate + Adenosyl cobinamide (R07302, EC 6.3.1.10). Catalysed by adenosylcobinamide-phosphate synthase: cobD (GQS_01535).
- Adenosyl cobyrinate hexaamide <=> Adenosyl cobinamide phosphate. Adenosyl cobyrinate hexaamide + D-1-Aminopropan-2-ol O-phosphate + ATP <=> Adenosyl cobinamide phosphate + ADP + Orthophosphate (R06529, EC 6.3.1.10). Catalysed by adenosylcobinamide-phosphate synthase: cobD.
- Adenosyl cobinamide phosphate <=> Adenosine-GDP-cobinamide. Adenosyl cobinamide phosphate + GTP <=> Adenosine-GDP-cobinamide + Diphosphate (R05222, EC 2.7.7.62). Catalysed by adenosylcobinamide-phosphate guanylyltransferase: GQS_01515.
- Adenosine-GDP-cobinamide + alpha-Ribazole <=> Cobamide coenzyme. Cobamide coenzyme + GMP <=> Adenosine-GDP-cobinamide + alpha-Ribazole (R05223, EC 2.7.8.26). Catalysed by adenosylcobinamide-GDP ribazoletransferase: cobS (GQS_01520).
- Oxaloacetate <=> L-Aspartate. L-Aspartate + 2-Oxoglutarate <=> Oxaloacetate + L-Glutamate (R00355, EC 2.6.1.1). Catalysed by aspartate aminotransferase: GQS_09360.
- Pyruvate <=> L-Alanine. L-Alanine + 2-Oxoglutarate <=> Pyruvate + L-Glutamate (R00258, EC 2.6.1.2). Catalysed by alanine-synthesizing transaminase: GQS_04015.
- Coenzyme M 7-mercaptoheptanoylthreonine-phosphate heterodisulfide <=> Coenzyme B + Coenzyme M. Coenzyme B + Coenzyme M + 2 Reduced ferredoxin + 2 CO2 + 2 H+ <=> Coenzyme M 7-mercaptoheptanoylthreonine-phosphate heterodisulfide + 2 Oxidized ferredoxin + 2 Formate (R11944, EC 1.8.98.6). Catalysed by formate dehydrogenase (coenzyme F420) alpha subunit: GQS_02455, GQS_05815.
- N-Acetyl-L-citrulline <=> L-Citrulline. N-Acetyl-L-citrulline + H2O <=> Acetate + L-Citrulline (R09107, EC 3.5.1.16). Catalysed by acetylornithine deacetylase: GQS_00315.
- 7,8-Dihydroneopterin 3'-triphosphate <=> 6-Carboxy-5,6,7,8-tetrahydropterin. 7,8-Dihydroneopterin 3'-triphosphate + H2O <=> 6-Carboxy-5,6,7,8-tetrahydropterin + Acetaldehyde + Triphosphate (R09959, EC 4.1.2.50). Catalysed by 6-pyruvoyltetrahydropterin/6-carboxytetrahydropterin synthase: GQS_00385.
- 6-Carboxy-5,6,7,8-tetrahydropterin <=> 7-Carboxy-7-carbaguanine. 6-Carboxy-5,6,7,8-tetrahydropterin <=> 7-Carboxy-7-carbaguanine + Ammonia (R10002, EC 4.3.99.3). Catalysed by 7-carboxy-7-deazaguanine synthase: GQS_02885.
- 7-Carboxy-7-carbaguanine <=> 7-Cyano-7-carbaguanine. 2 ATP + Ammonia + 7-Carboxy-7-carbaguanine <=> 2 AMP + 2 Diphosphate + 7-Cyano-7-carbaguanine (R09978, EC 6.3.4.20). Catalysed by 7-cyano-7-deazaguanine synthase: GQS_08780.
- CO2 <=> CO. CO + H2O + 2 Oxidized ferredoxin <=> CO2 + 2 Reduced ferredoxin + 2 H+ (R07157, EC 1.2.7.4). Catalysed by anaerobic carbon-monoxide dehydrogenase iron sulfur subunit: GQS_04550.
- Fumarate <=> Succinate. Fumarate + Coenzyme M + Coenzyme B <=> Succinate + Coenzyme M 7-mercaptoheptanoylthreonine-phosphate heterodisulfide (R10660, EC 1.3.4.1). Catalysed by fumarate reductase (CoM/CoB) subunit B: GQS_01385.
- IMP <=> Inosine. IMP + H2O <=> Inosine + Orthophosphate (R01126, EC 3.1.3.5). Catalysed by 5'/3'-nucleotidase: surE (GQS_02110).
- AMP <=> Adenosine. AMP + H2O <=> Adenosine + Orthophosphate (R00183, EC 3.1.3.5). Catalysed by 5'/3'-nucleotidase: surE.
- Maleic acid <=> Fumarate (R01087, EC 5.2.1.1). Catalysed by maleate isomerase: GQS_10405.
- S-Adenosyl-L-methionine <=> S-Adenosyl-L-homocysteine (R10404, EC 2.1.1.-). Catalysed by putative AdoMet-dependent methyltransferase: GQS_09805.
- 7,8-Dihydroneopterin 3'-triphosphate <=> 6-Pyruvoyltetrahydropterin. 7,8-Dihydroneopterin 3'-triphosphate <=> 6-Pyruvoyltetrahydropterin + Triphosphate (R04286, EC 4.2.3.12). Catalysed by 6-pyruvoyltetrahydropterin/6-carboxytetrahydropterin synthase: GQS_00385.
- L-Tyrosine <=> Tyramine. L-Tyrosine <=> Tyramine + CO2 (R00736, EC 4.1.1.25). Catalysed by tyrosine decarboxylase / aspartate 1-decarboxylase: GQS_06765.
- Ammonia <=> L-Glutamine. ATP + L-Glutamate + Ammonia <=> ADP + Orthophosphate + L-Glutamine (R00253, EC 6.3.1.2). Catalysed by glutamine synthetase: GQS_06385.
- Carbamoyl phosphate <=> L-Citrulline. Carbamoyl phosphate + L-Ornithine <=> Orthophosphate + L-Citrulline (R01398, EC 2.1.3.3). Catalysed by ornithine carbamoyltransferase: GQS_03035.
- N-Acetylornithine <=> L-Ornithine. N-Acetylornithine + H2O <=> Acetate + L-Ornithine (R00669, EC 3.5.1.16). Catalysed by acetylornithine deacetylase: GQS_00315.
- D-Glyceraldehyde <=> D-Glycerate. D-Glyceraldehyde + H2O + Oxidized ferredoxin <=> D-Glycerate + H+ + Reduced ferredoxin (R08571, EC 1.2.7.5). Catalysed by aldehyde:ferredoxin oxidoreductase: GQS_01180, GQS_02990, GQS_04210, GQS_04540.
- L-Tyrosine <=> 3-(4-Hydroxyphenyl)pyruvate. L-Tyrosine + 2-Oxoglutarate <=> 3-(4-Hydroxyphenyl)pyruvate + L-Glutamate (R00734, EC 2.6.1.1, 2.6.1.9). Catalysed by aspartate aminotransferase: GQS_09360; histidinol-phosphate aminotransferase: GQS_01540.
- L-Aspartate <=> beta-Alanine. L-Aspartate <=> beta-Alanine + CO2 (R00489, EC 4.1.1.11). Catalysed by tyrosine decarboxylase / aspartate 1-decarboxylase: GQS_06765.
- O-Phospho-L-homoserine <=> L-Threonine. O-Phospho-L-homoserine + H2O <=> L-Threonine + Orthophosphate (R01466, EC 4.2.3.1). Catalysed by threonine synthase: GQS_04380, GQS_04585, GQS_08455.
- Dephospho-CoA <=> CoA. ATP + Dephospho-CoA <=> ADP + CoA (R00130, EC 2.7.1.24). Catalysed by dephospho-CoA kinase: GQS_08365.
- D-Glucose 1-phosphate <=> dTDP-glucose. dTTP + D-Glucose 1-phosphate <=> Diphosphate + dTDP-glucose (R02328, EC 2.7.7.24). Catalysed by glucose-1-phosphate thymidylyltransferase: GQS_06000; UDP-N-acetylglucosamine diphosphorylase / glucose-1-phosphate thymidylyltransferase / UDP-N-acetylgalactosamine diphosphorylase / glucosamine-1-phosphate N-acetyltransferase / galactosamine-1-phosphate N-acetyltransferase: GQS_03435.
- 1D-myo-Inositol 3-phosphate <=> myo-Inositol. 1D-myo-Inositol 3-phosphate + H2O <=> myo-Inositol + Orthophosphate (R01187, EC 3.1.3.25). Catalysed by myo-inositol-1(or 4)-monophosphatase: GQS_10340.
- UDP-alpha-D-galactose <=> UDP-glucose. UDP-glucose <=> UDP-alpha-D-galactose (R00291, EC 5.1.3.2). Catalysed by UDP-glucose 4-epimerase: GQS_06005.
- GMP <=> Guanosine. GMP + H2O <=> Guanosine + Orthophosphate (R01227, EC 3.1.3.5). Catalysed by 5'/3'-nucleotidase: surE.
- Phenylpyruvate <=> L-Phenylalanine. L-Phenylalanine + 2-Oxoglutarate <=> Phenylpyruvate + L-Glutamate (R00694, EC 2.6.1.1, 2.6.1.9). Catalysed by aspartate aminotransferase: GQS_09360; histidinol-phosphate aminotransferase: GQS_01540.
- 4-Aminobutanoate <=> Succinate semialdehyde. 4-Aminobutanoate + 2-Oxoglutarate <=> Succinate semialdehyde + L-Glutamate (R01648, EC 2.6.1.19). Catalysed by 4-aminobutyrate aminotransferase: GQS_02790, GQS_07400.
- alpha-D-Glucose 6-phosphate <=> D-Glucose 1-phosphate. D-Glucose 1-phosphate <=> alpha-D-Glucose 6-phosphate (R00959, EC 5.4.2.2). Catalysed by phosphomannomutase / phosphoglucomutase: GQS_04065.
- 12,18-Didecarboxysiroheme <=> Fe-coproporphyrin III (R12001). Catalysed by Fe-coproporphyrin III synthase: GQS_04205.
- Ubiquinone + NADH + H+ => Ubiquinol + NAD+. Ubiquinone + NADH + H+ + 4 H+ <=> Ubiquinol + NAD+ + 4 H+ (R11945, EC 7.1.1.2). Catalysed by NADH-quinone oxidoreductase subunit B: GQS_02755; NADH-quinone oxidoreductase subunit C: GQS_02760; NADH-quinone oxidoreductase subunit D: GQS_02765; NADH-quinone oxidoreductase subunit E: GQS_04970; NADH-quinone oxidoreductase subunit F: GQS_04965; NADH-quinone oxidoreductase subunit H: GQS_02750; NADH-quinone oxidoreductase subunit I: GQS_02770; NADH-quinone oxidoreductase subunit M: GQS_02745.
- D-Ribose 5-phosphate <=> 5-Phospho-alpha-D-ribose 1-diphosphate. ATP + D-Ribose 5-phosphate <=> AMP + 5-Phospho-alpha-D-ribose 1-diphosphate (R01049, EC 2.7.6.1). Catalysed by ribose-phosphate pyrophosphokinase: GQS_08575.
- ADP + Orthophosphate <=> ATP + H2O. ATP + H2O <=> ADP + Orthophosphate (R00086, EC 3.6.1.15). Catalysed by nucleoside-triphosphatase: GQS_00350.
- D-Ribose 5-phosphate + D-Glyceraldehyde 3-phosphate + L-Glutamine <=> Pyridoxal phosphate. D-Ribose 5-phosphate + D-Glyceraldehyde 3-phosphate + L-Glutamine <=> Pyridoxal phosphate + L-Glutamate + 3 H2O + Orthophosphate (R10089, EC 4.3.3.6). Catalysed by pyridoxal 5'-phosphate synthase pdxS subunit: GQS_05825; pyridoxal 5'-phosphate synthase pdxT subunit: GQS_05820.
- 3-Oxostearoyl-[acp] <=> (3R)-3-Hydroxyoctadecanoyl-[acyl-carrier protein]. 3-Oxostearoyl-[acp] + NADPH + H+ <=> (3R)-3-Hydroxyoctadecanoyl-[acyl-carrier protein] + NADP+ (R07763, EC 1.1.1.100). Catalysed by 3-oxoacyl-[acyl-carrier protein] reductase: GQS_01370.
- Octanoic acid <=> [Lipoyl-carrier protein E2]-N6-octanoyl-L-lysine. ATP + Octanoic acid + Lipoyl-carrier protein E2 <=> [Lipoyl-carrier protein E2]-N6-octanoyl-L-lysine + AMP + Diphosphate (R12429, EC 6.3.1.20). Catalysed by lipoate---protein ligase: GQS_06330.
- 3-Oxopropanoate <=> beta-Alanine. beta-Alanine + 2-Oxoglutarate <=> 3-Oxopropanoate + L-Glutamate (R00908, EC 2.6.1.19). Catalysed by 4-aminobutyrate aminotransferase: GQS_02790, GQS_07400.
- L-Glutamate <=> L-Glutamine. L-Glutamine + H2O <=> L-Glutamate + Ammonia (R00256, EC 3.5.1.2). Catalysed by phosphoribosylformylglycinamidine synthase subunit PurQ / glutaminase: GQS_05755.
- 2-Oxoglutarate <=> L-Glutamate. 2 L-Glutamate + NADP+ <=> L-Glutamine + 2-Oxoglutarate + NADPH + H+ (R00114, EC 1.4.1.13). Catalysed by glutamate synthase (NADPH) small chain: GQS_02370, GQS_08715, GQS_09215.
- 2-Oxoglutarate <=> L-Glutamate. L-Glutamate + NAD+ + H2O <=> 2-Oxoglutarate + Ammonia + NADH + H+ (R00243, EC 1.4.1.3). Catalysed by glutamate dehydrogenase (NAD(P)+): GQS_04405.
- (4R)-4-Hydroxy-2-oxoglutarate <=> L-erythro-4-Hydroxyglutamate. L-erythro-4-Hydroxyglutamate + 2-Oxoglutarate <=> (4R)-4-Hydroxy-2-oxoglutarate + L-Glutamate (R05052, EC 2.6.1.1). Catalysed by aspartate aminotransferase: GQS_09360.
